L_acidophilus_La_14 (BioSystemsUM/lab_models): Lysine biosynthesis
Organism: an organism or community that the file does not name
3 reactions and 4 genes.
The model file names no subsystems; reactions are grouped by the subsystem or pathway that their identifiers have in BiGG, VMH, KEGG or MetaCyc, so a group may be only a fragment of its pathway.

1. L-2,3,4,5-tetrahydrodipicolinate N2-acetyltransferase (THPAT), EC 2.3.1.-, 2.3.1.89
   Acetyl-CoA + H2O + 2,3,4,5-Tetrahydrodipicolinate => CoA + N-Acetyl-L-2-amino-6-oxopimelate  (cytoplasm)
   Genes: LA14_0876

2. E N-acetyl-L,L-diaminopimelate aminotransferase (ADAPAT), EC 2.6.1.-
   2-Oxoglutarate + N6-Acetyl-LL-2,6-diaminoheptanedioate <=> L-Glutamate + N-Acetyl-L-2-amino-6-oxopimelate  (cytoplasm)
   Genes: LA14_0880 or LA14_0955

3. N-acetyl-L,L-diaminopimelate deacetylase (DAPDA), EC 3.5.1.47
   H2O + N6-Acetyl-LL-2,6-diaminoheptanedioate => LL-2,6-Diaminoheptanedioate + Acetate  (cytoplasm)
   Genes: LA14_0877

Genes: LA14_0876, LA14_0880, LA14_0955, LA14_0877